Pathway: One carbon pool by folate - Paenibacillus sp. JNUCC32
KEGG pathway pajn00670
Organism: Paenibacillus sp. JNUCC32 (Prokaryotes > Bacteria > Bacilli > Paenibacillus)
Derived from the reference map by orthology, which does not show that the pathway is active here.
Only part of this genome's gene assignments is listed here.
Class: Metabolism > Metabolism of cofactors and vitamins

Reactions:
  5-Methyltetrahydrofolate <=> Tetrahydrofolate. 5-Methyltetrahydrofolate + L-Homocysteine <=> Tetrahydrofolate + L-Methionine (R00946, EC 2.1.1.13). Catalysed by 5-methyltetrahydrofolate--homocysteine methyltransferase: metH (JNUCC32_13255).
  Tetrahydrofolate <=> 5,10-Methylenetetrahydrofolate. [Protein]-S8-aminomethyldihydrolipoyllysine + Tetrahydrofolate <=> Dihydrolipoylprotein + 5,10-Methylenetetrahydrofolate + Ammonia (R04125, EC 2.1.2.10). Catalysed by glycine cleavage system T protein (aminomethyltransferase): gcvT (JNUCC32_07635).
  5,10-Methylenetetrahydrofolate <=> Dihydrofolate. dUMP + 5,10-Methylenetetrahydrofolate <=> Dihydrofolate + dTMP (R02101, EC 2.1.1.45). Catalysed by thymidylate synthase: thyA (JNUCC32_13090).
  5,10-Methylenetetrahydrofolate <=> Tetrahydrofolate. 5,10-Methylenetetrahydrofolate + dUMP + NADPH + H+ <=> Tetrahydrofolate + dTMP + NADP+ (R06613, EC 2.1.1.148). Catalysed by thymidylate synthase (FAD): thyX (JNUCC32_31405).
  5,10-Methenyltetrahydrofolate => Folinic acid. Folinic acid <=> 5,10-Methenyltetrahydrofolate + H2O (R02300, EC 2.1.2.10). Catalysed by glycine cleavage system T protein (aminomethyltransferase): gcvT.
  5,10-Methenyltetrahydrofolate => Tetrahydrofolate. 5'-Phosphoribosylglycinamide + 5,10-Methenyltetrahydrofolate + H2O <=> 5'-Phosphoribosyl-N-formylglycinamide + Tetrahydrofolate (R04326, EC 2.1.2.2). Catalysed by phosphoribosylglycinamide formyltransferase 1: purN (JNUCC32_20565).
  10-Formyltetrahydrofolate => Tetrahydrofolate. 10-Formyltetrahydrofolate + H2O <=> Formate + Tetrahydrofolate (R00944, EC 3.5.1.10). Catalysed by formyltetrahydrofolate deformylase: purU (JNUCC32_30890).
  10-Formyltetrahydrofolate <=> Tetrahydrofolate. 10-Formyltetrahydrofolate + 5'-Phosphoribosylglycinamide <=> Tetrahydrofolate + 5'-Phosphoribosyl-N-formylglycinamide (R04325, EC 2.1.2.2). Catalysed by phosphoribosylglycinamide formyltransferase 1: purN.
  10-Formyltetrahydrofolate <=> Tetrahydrofolate. 10-Formyltetrahydrofolate + 1-(5'-Phosphoribosyl)-5-amino-4-imidazolecarboxamide <=> Tetrahydrofolate + 1-(5'-Phosphoribosyl)-5-formamido-4-imidazolecarboxamide (R04560, EC 2.1.2.3). Catalysed by phosphoribosylaminoimidazolecarboxamide formyltransferase / IMP cyclohydrolase: purH (JNUCC32_20560).

Other genes on the map:
  gcvPA (JNUCC32_07630): glycine cleavage system P protein (glycine dehydrogenase) subunit 1 [K00282; EC 1.4.4.2]
  lpdA (JNUCC32_13095): dihydrolipoyl dehydrogenase [K00382; EC 1.8.1.4]
  lpdA (JNUCC32_14740): dihydrolipoyl dehydrogenase [K00382; EC 1.8.1.4]
  gcvH (JNUCC32_07640): glycine cleavage system H protein [K02437]
